One subsystem of AGORA2 Enterococcus faecalis HIP11704, a genome-scale metabolic model of Enterococcus faecalis HIP11704, version 2.01: 15 reactions and 22 genes.

1. arabinose-5-phosphate isomerase, EC 5.3.1.13
   D-ribulose 5-phosphate(2-) <=> D-Arabinose 5-phosphate  (cytosol)
   Genes: EFHG_RS09765
   MetaNetX MNXR300

2. D-Arabinonate hydro-lyase
   D-Arabinonate <=> 2-Dehydro-3-deoxy-D-xylonate + H2O  (cytosol)
   Genes: WP_002361446.1

3. L-arabinitol:NADP oxidoreductase, EC 1.1.1.21
   L-arabinitol + NADP+ <=> L-arabinose + H+ + NADPH  (cytosol)
   Genes: EFHG_RS16630 or EFHG_RS20960
   MetaNetX MNXR757

4. L-arabinose isomerase, EC 5.3.1.4
   L-arabinose <=> L-Ribulose  (cytosol)
   Genes: WP_002359619.1 or EFHG_RS12310
   MetaNetX MNXR5440

5. 2-deoxy-D-gluconate 3-dehydrogenase
   2-Deoxy-D-gluconate + NAD+ <=> 3-Dehydro-2-deoxy-D-gluconate + H+ + NADH  (cytosol)
   Genes: EFHG_RS09770

6. D-Gluconate:NAD+ 5-oxidoreductase
   D-gluconate + NAD+ <=> 5-Dehydro-D-gluconate + H+ + NADH  (cytosol)
   Genes: WP_002355302.1

7. ATP:D-galacturonate 1-phosphotransferase
   ATP + D-Galacturonate <=> ADP + D-Galacturonate 1-phosphate  (cytosol)
   Genes: WP_002355702.1

8. D-mannonate hydrolyase, EC 4.2.1.8
   D-Mannonate => 2-Dehydro-3-deoxy-D-gluconate + H2O  (cytosol)
   Genes: WP_002388613.1 or EFHG_RS08565
   MetaNetX MNXR3617

9. 2-dehydro-3-deoxygluconokinase, EC 2.7.1.178, 2.7.1.45
   2-Dehydro-3-deoxy-D-gluconate + ATP => 2-Dehydro-3-deoxy-D-gluconate 6-phosphate + ADP + H+  (cytosol)
   Genes: EFHG_RS09760 or EFHG_RS13170

10. 2-deoxy-D-gluconate 3-dehydrogenase
   2-Dehydro-3-deoxy-D-gluconate + NAD+ <=> 2,5-Diketo-3-deoxy-D-gluconate + H+ + NADH  (cytosol)
   Genes: EFHG_RS09770

11. L-ribulose-5-phosphate 3-epimerase, EC 5.1.3.22, 5.-.-.-
   L-Ribulose 5-phosphate <=> L-Xylulose 5-phosphate  (cytosol)
   Genes: 565646.5.2278_38.peg or 565646.5.470_38.peg
   MetaNetX MNXR5347

12. L-ribulose-phosphate 4-epimerase, EC 5.1.3.4
   L-Ribulose 5-phosphate <=> D-xylulose 5-phosphate(2-)  (cytosol)
   Genes: EFHG_RS20990
   MetaNetX MNXR4588

13. Rhamnulokinase, EC 2.7.1.5
   ATP + L-xylulose <=> ADP + H+ + L-Xylulose 1-phosphate  (cytosol)
   Genes: EFHG_RS09800 or WP_002363001.1
   MetaNetX MNXR73818

14. UDP-glucose 4,6-hydro-lyase (UDP-4-dehydro-6-deoxy-D-glucose-forming)
   UDPglucose <=> H2O + UDP-4-dehydro-6-deoxy-D-glucose  (cytosol)
   Genes: WP_002388613.1 or EFHG_RS08565

15. xylose isomerase, EC 5.3.1.5
   aldehydo-D-xylose <=> D-xylulose  (cytosol)
   Genes: (EFHG_RS16915 or WP_002364888.1) or (EFHG_RS19650 or WP_002357685.1)
   MetaNetX MNXR93714

Genes: EFHG_RS09765, WP_002361446.1, EFHG_RS16630, EFHG_RS20960, WP_002359619.1, EFHG_RS12310, EFHG_RS09760, EFHG_RS13170, EFHG_RS09770, WP_002355302.1, WP_002355702.1, WP_002388613.1, EFHG_RS08565, 565646.5.2278_38.peg, 565646.5.470_38.peg, EFHG_RS20990, EFHG_RS09800, WP_002363001.1, EFHG_RS16915, WP_002364888.1, EFHG_RS19650, WP_002357685.1

Subsystem: Pentose and glucuronate interconversions